A KEGG organism pathway
Organism: Azoarcus sp. CIB (Prokaryotes > Bacteria > Betaproteobacteria > Azoarcus)
Genes are placed on KEGG's reference pathway by orthology. The organism may not use every step.

Reactions:
- UDP-alpha-D-galactose <=> UDP-glucose. UDP-glucose <=> UDP-alpha-D-galactose (R00291, EC 5.1.3.2). Catalysed by UDP-glucose 4-epimerase: AzCIB_0290, AzCIB_4011.
- D-Tagatose 6-phosphate <=> D-Tagatose 1,6-bisphosphate. D-Tagatose 6-phosphate + ATP <=> D-Tagatose 1,6-bisphosphate + ADP (R03236, EC 2.7.1.11). Catalysed by ATP-dependent phosphofructokinase / diphosphate-dependent phosphofructokinase: AzCIB_3133.
- alpha-D-Glucose <=> alpha-D-Glucose 6-phosphate. ATP + alpha-D-Glucose <=> ADP + alpha-D-Glucose 6-phosphate (R01786, EC 2.7.1.2). Catalysed by glucokinase: AzCIB_1304.
- Sucrose => D-Glucose + D-Fructose. Sucrose + H2O <=> D-Fructose + D-Glucose (R00801, EC 3.2.1.20). Catalysed by alpha-glucosidase: AzCIB_4214.
- D-Glucose 1-phosphate <=> UDP-glucose. UTP + D-Glucose 1-phosphate <=> Diphosphate + UDP-glucose (R00289, EC 2.7.7.9). Catalysed by UTP--glucose-1-phosphate uridylyltransferase: AzCIB_2755.
- D-Glucose 1-phosphate <=> alpha-D-Glucose 6-phosphate (R00959, EC 5.4.2.2). Catalysed by phosphomannomutase / phosphoglucomutase: AzCIB_0901.

This pathway is Galactose metabolism - Azoarcus sp. CIB.
KEGG pathway azi00052
Class: Metabolism > Carbohydrate metabolism
